Valine, leucine and isoleucine biosynthesis in Gardnerella sp. 26-12
Subsystem of 1841133.4 (emmamglass/bacterialvaginosis_interactions), a genome-scale metabolic model of Gardnerella sp. 26-12. It holds 3 reactions and 3 genes.
The model file names no subsystems; reactions are grouped by the subsystem or pathway that their identifiers have in BiGG, VMH, KEGG or MetaCyc, so a group may be only a fragment of its pathway.
The model names genes by KEGG entries, such as gva:HMPREF0424_0819. These are probably homologs, not this organism's own genes.

- Pyruvate + L-Valine <-> L-Alanine + 3-Methyl-2-oxobutanoate in the cytosol. Valine--Pyruvate Aminotransferase (EC 2.6.1.66), encoded by gva:HMPREF0424_0819 or gva:HMPREF0424_1311.
- Pyruvate + H+ + 2-Oxobutyrate <-> CO2 + 2-Aceto-2-hydroxybutanoate in the cytosol. Acetolactate Synthase (EC 2.2.1.6), encoded by gva:HMPREF0424_1043.
- 2 Pyruvate + H+ -> CO2 + (2S)-2-hydroxy-2-methyl-3-oxobutanoate in the cytosol. (S)-2-acetolactate pyruvate-lyase (carboxylating) (EC 2.2.1.6, 4.1.3.18), encoded by gva:HMPREF0424_1043.

Genes: gva:HMPREF0424_0819, gva:HMPREF0424_1311, gva:HMPREF0424_1043